Lysine metabolism in an organism or community that the file does not name
Subsystem of SRR9222464.asm1 (Gibbons-Lab/2021_microbiome_course_data), a genome-scale metabolic model of an organism or community that the file does not name. It holds 3 reactions and 2 genes.
The model file names no subsystems; reactions are grouped by the subsystem or pathway that their identifiers have in BiGG, VMH, KEGG or MetaCyc, so a group may be only a fragment of its pathway.

reaction | equation | compartment | EC | gene rule | PMID
LYSRC: Lysine racemase | L-Lysine ⇌ D-Lysine | cytosol | 5.1.1.5, 5.1.1.9 | k141_168_17 | -
DLYSAD: D Amino acid dehydrogenase | FAD + H2O + D-Lysine → 6-Amino-2-oxohexanoate + FADH2 + Ammonium | cytosol | - | k141_21_15 | -
DLYSPYRAT: D Lysinepyruvate aminotransferase | D-Lysine + Pyruvate ⇌ 6-Amino-2-oxohexanoate + D-Alanine | cytosol | - | - | -

Genes: k141_21_15, k141_168_17